Folate Metabolism in Zymomonas mobilis subsp. mobilis ZM4 = ATCC 31821
Subsystem of iZM4_478 (danlab-uw/zmRBA), a genome-scale metabolic model of Zymomonas mobilis subsp. mobilis ZM4 = ATCC 31821. It holds 5 reactions and 4 genes.

- ATP + Formate + 5,6,7,8-Tetrahydrofolate → 10-Formyltetrahydrofolate + ADP + Phosphate in the cytoplasm. formate-tetrahydrofolate ligase (EC 6.3.4.3), encoded by ZMO0454.
- H2O + 5,10-Methenyltetrahydrofolate ⇌ 10-Formyltetrahydrofolate + H+ in the cytoplasm. methenyltetrahydrofolate cyclohydrolase (EC 3.5.4.9), encoded by ZMO0914.
- 5,10-Methylenetetrahydrofolate + NADP+ ⇌ 5,10-Methenyltetrahydrofolate + NADPH in the cytoplasm. methylenetetrahydrofolate dehydrogenase (NADP) (EC 1.5.1.5), encoded by ZMO0914.
- H2O + 5,10-Methenyltetrahydrofolate → 5-Formyltetrahydrofolate + H+ in the cytoplasm. Tetrahydrofolate aminomethyltransferase (EC 2.1.2.10), encoded by ZMO1201.
- 2 H+ + 5,10-Methylenetetrahydrofolate + NADH → 5-Methyltetrahydrofolate + NAD+ in the cytoplasm. 5,10-methylenetetrahydrofolate reductase (NADH) (EC 1.5.1.20), encoded by ZMO1747.

Genes: ZMO0454, ZMO0914, ZMO1747, ZMO1201